Cardiolipin Biosynthesis CL(i-15:0/i-24:0/25:0/25:0) (PW623561)

Organism: Bos taurus
Category: Metabolic
Propagated by homology from PW520288

Description
Cardiolipin (CL) is an important component of the inner mitochondrial membrane where it constitutes about 20% of the total lipid composition. It is essential for the optimal function of numerous enzymes that are involved in mitochondrial energy metabolism (Wikipedia). Cardiolipin biosynthesis occurs mainly in the mitochondria, but there also exists an alternative synthesis route for CDP-diacylglycerol that takes place in the endoplasmic reticulum. This second route may supplement this pathway. All membrane-localized enzymes are coloured dark green in the image. First, dihydroxyacetone phosphate (or glycerone phosphate) from glycolysis is used by the cytosolic enzyme glycerol-3-phosphate dehydrogenase [NAD(+)] to synthesize sn-glycerol 3-phosphate. Second, the mitochondrial outer membrane enzyme glycerol-3-phosphate acyltransferase esterifies an acyl-group to the sn-1 position of sn-glycerol 3-phosphate to form 1-acyl-sn-glycerol 3-phosphate (lysophosphatidic acid or LPA). Third, the enzyme 1-acyl-sn-glycerol-3-phosphate acyltransferase converts LPA into phosphatidic acid (PA or 1,2-diacyl-sn-glycerol 3-phosphate) by esterifying an acyl-group to the sn-2 position of the glycerol backbone. PA is then transferred to the inner mitochondrial membrane to continue cardiolipin synthesis. Fourth, magnesium-dependent phosphatidate cytidylyltransferase catalyzes the conversion of PA into CDP-diacylglycerol. Fifth, CDP-diacylglycerol--glycerol-3-phosphate 3-phosphatidyltransferase synthesizes phosphatidylglycerophosphate (PGP). Sixth, phosphatidylglycerophosphatase and protein-tyrosine phosphatase dephosphorylates PGP to form phosphatidylglycerol (PG). Last, cardiolipin synthase catalyzes the synthesis of cardiolipin by transferring a phosphatidyl group from a second CDP-diacylglycerol to PG. It requires a divalent metal cation cofactor.

Reactions among these elements
1. Dihydroxyacetone phosphate + NADH => Glycerol 3-phosphate + NAD; catalysed by Glycerol-3-phosphate dehydrogenase [NAD(+)], cytoplasmic (GPD1)
2. Isopentadecanoyl-CoA + Glycerol 3-phosphate => Coenzyme A + LysoPA(i-15:0/0:0); catalysed by Glycerol-3-phosphate acyltransferase

Proteins
Glycerol-3-phosphate dehydrogenase [NAD(+)], cytoplasmic (GPD1, Q5EA88); Glycerol-3-phosphate dehydrogenase [NAD(+)], cytoplasmic (GPD1, Q2HJE6); Phosphatidate cytidylyltransferase 2 (CDS2, A0JNC1); CDP-diacylglycerol--glycerol-3-phosphate 3-phosphatidyltransferase, mitochondrial (PGS1, Q2KJ28); Glycerol-3-phosphate acyltransferase; 1-Acyl-sn-glycerol-3-phosphate acyltransferase epsilon; Phosphatidylglycerophosphatase and protein-tyrosine phosphatase 1; Cardiolipin synthase

Genes in the diagram
GPAM, AGPAT4, PTPMT1, CRLS1

Metabolites
CDP-DG(25:0/25:0); CDP-DG(i-15:0/i-24:0); Coenzyme A; Cytidine monophosphate; Cytidine triphosphate; Dihydroxyacetone phosphate; Glycerol 3-phosphate; Hydrogen Ion; Isopentadecanoyl-CoA; Isotetracosanoyl-CoA; LysoPA(i-15:0/0:0); NAD; NADH; PG(16:0/16:0); Phosphate; Pyrophosphate; Water